reduced_model_S5 (LewisLabUCSD/iCHO3K): VITAMIN B6 METABOLISM
Organism: an organism or community that the file does not name
10 reactions and 5 genes.

reaction | equation | compartment | EC | gene rule | PMID
HYPOE: hypothetical enyme | h2o + pyridoxamine 5'-phosphate => phosphate + pyridoxamine | cytosol | 3.1.3.74 | Phospho2 or Pdxp | -
PYDAMK: pyridoxamine kinase | atp c10h12n5o13p3 + pyridoxamine => H+ + adp c10h12n5o10p2 + pyridoxamine 5'-phosphate | cytosol | 2.7.1.35 | Pdxk or LOC100751202 | -
PYAM5POr: pyridoxamine 5'-phosphate oxidase | h2o + o2 + pyridoxamine 5'-phosphate <=> ammonium + hydrogen peroxide + pyridoxal 5'-phosphate | cytosol | - | Pnpo | -
PDX5PO: pyridoxine 5'-phosphate oxidase | o2 + pyridoxine 5'-phosphate <=> hydrogen peroxide + pyridoxal 5'-phosphate | cytosol | - | Pnpo | -
PYDXPP: Pyridoxal 5-phosphate phosphatase | h2o + pyridoxal 5'-phosphate => phosphate + pyridoxal | cytosol | 3.1.3.74 | Phospho2 or Pdxp | -
PYDXK: pyridoxal kinase | atp c10h12n5o13p3 + pyridoxal => H+ + adp c10h12n5o10p2 + pyridoxal 5'-phosphate | cytosol | 2.7.1.35 | Pdxk or LOC100751202 | -
r0388: 4-Methyl-2-oxopentanoate:lipoamide oxidoreductase(decarboxylating and acceptor-2-methylpropanoylating) | h2o + o2 + pyridoxamine => ammonium + hydrogen peroxide + pyridoxal | cytosol | - | Pnpo | -
PDXPP: Pyridoxine 5-phosphate phosphatase | h2o + pyridoxine 5'-phosphate => phosphate + pyridoxine | cytosol | 3.1.3.74 | Phospho2 or Pdxp | -
PYDXNK: pyridoxine kinase | atp c10h12n5o13p3 + pyridoxine => H+ + adp c10h12n5o10p2 + pyridoxine 5'-phosphate | cytosol | 2.7.1.35 | Pdxk or LOC100751202 | -
r0389: pyridoxine oxidase | o2 + pyridoxine => hydrogen peroxide + pyridoxal | cytosol | - | Pnpo | -